Pathway: Biosynthesis of secondary metabolites - Thalassolituus hydrocarboniclasticus (part 1 of 2)
KEGG pathway twan01110
Organism: Thalassolituus hydrocarboniclasticus (Prokaryotes > Bacteria > other Gammaproteobacteria > Thalassolituus)
Projected from a reference pathway through KEGG orthologs, so not all of it need apply to this organism.
Only part of this genome's gene assignments is listed here.
Class: Pathway map

## Valine/isoleucine biosynthesis, pyruvate => valine / 2-oxobutanoate => isoleucine (module M00019, complete in this genome)
1) Pyruvate <=> (S)-2-Acetolactate. (S)-2-Acetolactate + CO2 <=> 2 Pyruvate (R00226, EC 2.2.1.6). Catalysed by acetolactate synthase I/II/III large subunit: HUF19_16260; acetolactate synthase I/III small subunit: ilvN (HUF19_04035).
2) (S)-2-Acetolactate <=> 3-Hydroxy-3-methyl-2-oxobutanoic acid (R05071, EC 1.1.1.86). Catalysed by ketol-acid reductoisomerase: ilvC (HUF19_02375).
3) 3-Hydroxy-3-methyl-2-oxobutanoic acid <=> (R)-2,3-Dihydroxy-3-methylbutanoate. (R)-2,3-Dihydroxy-3-methylbutanoate + NADP+ <=> 3-Hydroxy-3-methyl-2-oxobutanoic acid + NADPH + H+ (R04440, EC 1.1.1.86). Catalysed by ketol-acid reductoisomerase: ilvC.
Alternative to steps 2-3: (S)-2-Acetolactate => (R)-2,3-Dihydroxy-3-methylbutanoate. (R)-2,3-Dihydroxy-3-methylbutanoate + NADP+ <=> (S)-2-Acetolactate + NADPH + H+ (R04439, EC 1.1.1.86). Catalysed by ketol-acid reductoisomerase: ilvC.
4) (R)-2,3-Dihydroxy-3-methylbutanoate <=> 3-Methyl-2-oxobutanoic acid. (R)-2,3-Dihydroxy-3-methylbutanoate <=> 3-Methyl-2-oxobutanoic acid + H2O (R04441, EC 4.2.1.9). Catalysed by dihydroxy-acid dehydratase: ilvD (HUF19_01425).
5) 3-Methyl-2-oxobutanoic acid <=> L-Valine. Reaction R01214.
6) New starting compound: 2-Oxobutanoate <=> (S)-2-Aceto-2-hydroxybutanoate. Pyruvate + 2-Oxobutanoate <=> (S)-2-Aceto-2-hydroxybutanoate + CO2 (R08648, EC 2.2.1.6). Catalysed by acetolactate synthase I/II/III large subunit: HUF19_16260; acetolactate synthase I/III small subunit: ilvN.
7) (S)-2-Aceto-2-hydroxybutanoate <=> (R)-3-Hydroxy-3-methyl-2-oxopentanoate (R05069, EC 1.1.1.86). Catalysed by ketol-acid reductoisomerase: ilvC.
8) (R)-3-Hydroxy-3-methyl-2-oxopentanoate <=> (R)-2,3-Dihydroxy-3-methylpentanoate. (R)-2,3-Dihydroxy-3-methylpentanoate + NADP+ <=> (R)-3-Hydroxy-3-methyl-2-oxopentanoate + NADPH + H+ (R05068, EC 1.1.1.86). Catalysed by ketol-acid reductoisomerase: ilvC.
9) (R)-2,3-Dihydroxy-3-methylpentanoate <=> (S)-3-Methyl-2-oxopentanoic acid. (R)-2,3-Dihydroxy-3-methylpentanoate <=> (S)-3-Methyl-2-oxopentanoic acid + H2O (R05070, EC 4.2.1.9). Catalysed by dihydroxy-acid dehydratase: ilvD.
10) (S)-3-Methyl-2-oxopentanoic acid <=> L-Isoleucine. Reaction R02199.

## Histidine biosynthesis, PRPP => histidine (module M00026, complete in this genome)
1) 5-Phospho-alpha-D-ribose 1-diphosphate <=> 1-(5-Phospho-D-ribosyl)-ATP. 1-(5-Phospho-D-ribosyl)-ATP + Diphosphate <=> ATP + 5-Phospho-alpha-D-ribose 1-diphosphate (R01071, EC 2.4.2.17). Catalysed by ATP phosphoribosyltransferase regulatory subunit: HUF19_03190.
2) 1-(5-Phospho-D-ribosyl)-ATP <=> Phosphoribosyl-AMP. Reaction R04035.
3) Phosphoribosyl-AMP <=> 5-(5-Phospho-D-ribosylaminoformimino)-1-(5-phosphoribosyl)-imidazole-4-carboxamide. Phosphoribosyl-AMP + H2O <=> 5-(5-Phospho-D-ribosylaminoformimino)-1-(5-phosphoribosyl)-imidazole-4-carboxamide (R04037, EC 3.5.4.19). Catalysed by phosphoribosyl-AMP cyclohydrolase: hisI (HUF19_01010).
4) 5-(5-Phospho-D-ribosylaminoformimino)-1-(5-phosphoribosyl)-imidazole-4-carboxamide <=> N-(5'-Phospho-D-1'-ribulosylformimino)-5-amino-1-(5''-phospho-D-ribosyl)-4-imidazolecarboxamide (R04640, EC 5.3.1.16). Catalysed by phosphoribosylformimino-5-aminoimidazole carboxamide ribotide isomerase: hisA (HUF19_01690).
5) N-(5'-Phospho-D-1'-ribulosylformimino)-5-amino-1-(5''-phospho-D-ribosyl)-4-imidazolecarboxamide <=> D-erythro-1-(Imidazol-4-yl)glycerol 3-phosphate. N-(5'-Phospho-D-1'-ribulosylformimino)-5-amino-1-(5''-phospho-D-ribosyl)-4-imidazolecarboxamide + L-Glutamine <=> D-erythro-1-(Imidazol-4-yl)glycerol 3-phosphate + 1-(5'-Phosphoribosyl)-5-amino-4-imidazolecarboxamide + L-Glutamate (R04558, EC 4.3.2.10). Catalysed by imidazole glycerol-phosphate synthase subunit HisF: hisF (HUF19_01695); imidazole glycerol-phosphate synthase subunit HisH: hisH (HUF19_01685).
6) D-erythro-1-(Imidazol-4-yl)glycerol 3-phosphate <=> 3-(Imidazol-4-yl)-2-oxopropyl phosphate. D-erythro-1-(Imidazol-4-yl)glycerol 3-phosphate <=> 3-(Imidazol-4-yl)-2-oxopropyl phosphate + H2O (R03457, EC 4.2.1.19). Catalysed by imidazoleglycerol-phosphate dehydratase: hisB (HUF19_01680).
7) 3-(Imidazol-4-yl)-2-oxopropyl phosphate <=> L-Histidinol phosphate. Reaction R03243.
8) L-Histidinol phosphate <=> L-Histidinol. Reaction R03013.
9) L-Histidinol <=> L-Histidinal. L-Histidinol + NAD+ <=> L-Histidinal + NADH + H+ (R03012, EC 1.1.1.23). Catalysed by histidinol dehydrogenase: hisD (HUF19_02710).
10) L-Histidinal <=> L-Histidine. L-Histidinal + H2O + NAD+ <=> L-Histidine + NADH + H+ (R01163, EC 1.1.1.23). Catalysed by histidinol dehydrogenase: hisD.

## Shikimate pathway, phosphoenolpyruvate + erythrose-4P => chorismate (module M00022, complete in this genome)
1) Phosphoenolpyruvate + D-Erythrose 4-phosphate <=> 2-Dehydro-3-deoxy-D-arabino-heptonate 7-phosphate. Phosphoenolpyruvate + D-Erythrose 4-phosphate + H2O <=> 2-Dehydro-3-deoxy-D-arabino-heptonate 7-phosphate + Orthophosphate (R01826, EC 2.5.1.54). Catalysed by 3-deoxy-7-phosphoheptulonate synthase: HUF19_08360, HUF19_13380.
2) 2-Dehydro-3-deoxy-D-arabino-heptonate 7-phosphate <=> 3-Dehydroquinate. 2-Dehydro-3-deoxy-D-arabino-heptonate 7-phosphate <=> 3-Dehydroquinate + Orthophosphate (R03083, EC 4.2.3.4). Catalysed by 3-dehydroquinate synthase: aroB (HUF19_01755).
3) 3-Dehydroquinate <=> 3-Dehydroshikimate. 3-Dehydroquinate <=> 3-Dehydroshikimate + H2O (R03084, EC 4.2.1.10). Catalysed by 3-dehydroquinate dehydratase II: aroQ (HUF19_04090).
4) 3-Dehydroshikimate <=> Shikimate. Shikimate + NADP+ <=> 3-Dehydroshikimate + NADPH + H+ (R02413, EC 1.1.1.25). Catalysed by shikimate dehydrogenase: aroE (HUF19_00180).
5) Shikimate <=> Shikimate 3-phosphate. ATP + Shikimate <=> ADP + Shikimate 3-phosphate (R02412, EC 2.7.1.71). Catalysed by shikimate kinase: aroK (HUF19_01750).
6) Shikimate 3-phosphate <=> 5-O-(1-Carboxyvinyl)-3-phosphoshikimate. Reaction R03460.
7) 5-O-(1-Carboxyvinyl)-3-phosphoshikimate <=> Chorismate. 5-O-(1-Carboxyvinyl)-3-phosphoshikimate <=> Chorismate + Orthophosphate (R01714, EC 4.2.3.5). Catalysed by chorismate synthase: aroC (HUF19_11400).

## Riboflavin biosynthesis, plants and bacteria, GTP => riboflavin/FMN/FAD (module M00125, complete in this genome)
1) GTP <=> 2,5-Diamino-6-(5-phospho-D-ribosylamino)pyrimidin-4(3H)-one. GTP + 4 H2O <=> Formate + 2,5-Diamino-6-(5-phospho-D-ribosylamino)pyrimidin-4(3H)-one + 2 Orthophosphate (R00425, EC 3.5.4.25). Catalysed by GTP cyclohydrolase II: ribA (HUF19_01895); 3,4-dihydroxy 2-butanone 4-phosphate synthase / GTP cyclohydrolase II: ribB (HUF19_02920).
2) 2,5-Diamino-6-(5-phospho-D-ribosylamino)pyrimidin-4(3H)-one <=> 5-Amino-6-(5'-phosphoribosylamino)uracil. 2,5-Diamino-6-(5-phospho-D-ribosylamino)pyrimidin-4(3H)-one + H2O <=> 5-Amino-6-(5'-phosphoribosylamino)uracil + Ammonia (R03459, EC 3.5.4.26). Catalysed by diaminohydroxyphosphoribosylaminopyrimidine deaminase / 5-amino-6-(5-phosphoribosylamino)uracil reductase: ribD (HUF19_02930).
3) 5-Amino-6-(5'-phosphoribosylamino)uracil <=> 5-Amino-6-(5'-phospho-D-ribitylamino)uracil. 5-Amino-6-(5'-phospho-D-ribitylamino)uracil + NADP+ <=> 5-Amino-6-(5'-phosphoribosylamino)uracil + NADPH + H+ (R03458, EC 1.1.1.193). Catalysed by diaminohydroxyphosphoribosylaminopyrimidine deaminase / 5-amino-6-(5-phosphoribosylamino)uracil reductase: ribD.
4) 5-Amino-6-(5'-phospho-D-ribitylamino)uracil <=> 5-Amino-6-(1-D-ribitylamino)uracil. Reaction R07280.
5) New starting compound: D-Ribulose 5-phosphate <=> L-3,4-Dihydroxybutan-2-one 4-phosphate. D-Ribulose 5-phosphate <=> L-3,4-Dihydroxybutan-2-one 4-phosphate + Formate (R07281, EC 4.1.99.12). Catalysed by 3,4-dihydroxy 2-butanone 4-phosphate synthase / GTP cyclohydrolase II: ribB.
6) 5-Amino-6-(1-D-ribitylamino)uracil + L-3,4-Dihydroxybutan-2-one 4-phosphate <=> 6,7-Dimethyl-8-(D-ribityl)lumazine. Reaction R04457.
7) 6,7-Dimethyl-8-(D-ribityl)lumazine <=> Riboflavin. Reaction R00066.
8) Riboflavin <=> FMN. ATP + Riboflavin <=> ADP + FMN (R00549, EC 2.7.1.26). Catalysed by riboflavin kinase / FMN adenylyltransferase: ribF (HUF19_03925).
9) FMN <=> FAD. ATP + FMN <=> Diphosphate + FAD (R00161, EC 2.7.7.2). Catalysed by riboflavin kinase / FMN adenylyltransferase: ribF.

## Tryptophan biosynthesis, chorismate => tryptophan (module M00023, complete in this genome)
1) Chorismate <=> Anthranilate. Chorismate + Ammonia <=> Anthranilate + Pyruvate + H2O (R00985, EC 4.1.3.27). Catalysed by anthranilate synthase component I: HUF19_14295; anthranilate synthase component II: HUF19_14290. Alternatively: Chorismate + L-Glutamine <=> Anthranilate + Pyruvate + L-Glutamate (R00986, EC 4.1.3.27). Catalysed by anthranilate synthase component I: HUF19_14295; anthranilate synthase component II: HUF19_14290.
2) Anthranilate <=> N-(5-Phospho-D-ribosyl)anthranilate. N-(5-Phospho-D-ribosyl)anthranilate + Diphosphate <=> Anthranilate + 5-Phospho-alpha-D-ribose 1-diphosphate (R01073, EC 2.4.2.18). Catalysed by anthranilate phosphoribosyltransferase: trpD (HUF19_14285).
3) N-(5-Phospho-D-ribosyl)anthranilate <=> 1-(2-Carboxyphenylamino)-1-deoxy-D-ribulose 5-phosphate. Reaction R03509.
4) 1-(2-Carboxyphenylamino)-1-deoxy-D-ribulose 5-phosphate <=> Indoleglycerol phosphate. 1-(2-Carboxyphenylamino)-1-deoxy-D-ribulose 5-phosphate <=> Indoleglycerol phosphate + CO2 + H2O (R03508, EC 4.1.1.48). Catalysed by indole-3-glycerol phosphate synthase: trpC (HUF19_14280).
5) Indoleglycerol phosphate <=> L-Tryptophan. Reaction R02722.

## Leucine biosynthesis, 2-oxoisovalerate => 2-oxoisocaproate (module M00432, complete in this genome)
1) 3-Methyl-2-oxobutanoic acid + Acetyl-CoA <=> alpha-Isopropylmalate. alpha-Isopropylmalate + CoA <=> Acetyl-CoA + 3-Methyl-2-oxobutanoic acid + H2O (R01213, EC 2.3.3.13). Catalysed by 2-isopropylmalate synthase: HUF19_02450.
2) alpha-Isopropylmalate <=> (2R,3S)-3-Isopropylmalate. alpha-Isopropylmalate <=> 2-Isopropylmaleate + H2O (R03968, EC 4.2.1.33). Catalysed by 3-isopropylmalate/(R)-2-methylmalate dehydratase large subunit: leuC (HUF19_07950); 3-isopropylmalate/(R)-2-methylmalate dehydratase small subunit: leuD (HUF19_07955). Then: (2R,3S)-3-Isopropylmalate <=> 2-Isopropylmaleate + H2O (R04001, EC 4.2.1.33). Catalysed by 3-isopropylmalate/(R)-2-methylmalate dehydratase large subunit: leuC; 3-isopropylmalate/(R)-2-methylmalate dehydratase small subunit: leuD.
3) (2R,3S)-3-Isopropylmalate => 4-Methyl-2-oxopentanoate. (2R,3S)-3-Isopropylmalate + NAD+ <=> (2S)-2-Isopropyl-3-oxosuccinate + NADH + H+ (R04426, EC 1.1.1.85). Catalysed by 3-isopropylmalate dehydrogenase: leuB (HUF19_07960). Then: 4-Methyl-2-oxopentanoate + CO2 <=> (2S)-2-Isopropyl-3-oxosuccinate (R01652). Non-enzymatic.

## dTDP-L-Rha biosynthesis, Glc-1P => dTDP-L-Rha (module M00793, complete in this genome)
1) D-Glucose 1-phosphate <=> dTDP-glucose. dTTP + D-Glucose 1-phosphate <=> Diphosphate + dTDP-glucose (R02328, EC 2.7.7.24). Catalysed by glucose-1-phosphate thymidylyltransferase: rfbA (HUF19_11110).
2) dTDP-glucose <=> dTDP-4-oxo-6-deoxy-D-glucose. dTDP-glucose <=> dTDP-4-oxo-6-deoxy-D-glucose + H2O (R06513, EC 4.2.1.46). Catalysed by dTDP-glucose 4,6-dehydratase: rfbB (HUF19_11115).
3) dTDP-4-oxo-6-deoxy-D-glucose <=> dTDP-4-dehydro-beta-L-rhamnose (R06514, EC 5.1.3.13). Catalysed by dTDP-4-dehydrorhamnose 3,5-epimerase: rfbC (HUF19_11895).
4) dTDP-4-dehydro-beta-L-rhamnose <=> dTDP-L-rhamnose. Reaction R02777.

## Cysteine biosynthesis, serine => cysteine (module M00021, complete in this genome)
1) L-Serine <=> O-Acetyl-L-serine. L-Serine + Acetyl-CoA <=> O-Acetyl-L-serine + CoA (R00586, EC 2.3.1.30). Catalysed by serine O-acetyltransferase: cysE (HUF19_05485).
2) O-Acetyl-L-serine + Hydrogen sulfide <=> L-Cysteine. O-Acetyl-L-serine + Hydrogen sulfide <=> L-Cysteine + Acetate (R00897, EC 2.5.1.47). Catalysed by cysteine synthase: cysK (HUF19_06035).

## Ubiquinone biosynthesis, prokaryotes, chorismate (+ polyprenyl-PP) => ubiquinol (module M00117, partly present)
1) Chorismate <=> 4-Hydroxybenzoate. Reaction R01302.
2) 4-Hydroxybenzoate + all-trans-Polyprenyl diphosphate <=> 4-Hydroxy-3-polyprenylbenzoate. all-trans-Polyprenyl diphosphate + 4-Hydroxybenzoate <=> 4-Hydroxy-3-polyprenylbenzoate + Diphosphate (R05000, EC 2.5.1.39). Catalysed by 4-hydroxybenzoate polyprenyltransferase: ubiA (HUF19_17645).
3) 4-Hydroxy-3-polyprenylbenzoate <=> 2-Polyprenylphenol. 2-Polyprenylphenol + CO2 <=> 4-Hydroxy-3-polyprenylbenzoate (R04985, EC 4.1.1.98). Catalysed by 4-hydroxy-3-polyprenylbenzoate decarboxylase: ubiD (HUF19_00340).
4) 2-Polyprenylphenol <=> 2-Polyprenyl-6-hydroxyphenol. Reaction R08768.
5) 2-Polyprenyl-6-hydroxyphenol <=> 2-Polyprenyl-6-methoxyphenol. 2-Polyprenyl-6-hydroxyphenol + S-Adenosyl-L-methionine <=> 2-Polyprenyl-6-methoxyphenol + S-Adenosyl-L-homocysteine (R08769, EC 2.1.1.222). Catalysed by 2-polyprenyl-6-hydroxyphenyl methylase / 3-demethylubiquinone-9 3-methyltransferase: ubiG (HUF19_11275).
6) 2-Polyprenyl-6-methoxyphenol <=> 2-Methoxy-6-all-trans-polyprenyl-1,4-benzoquinol. 2-Polyprenyl-6-methoxyphenol + Oxygen <=> 2-Methoxy-6-all-trans-polyprenyl-1,4-benzoquinol + H2O (R12658, EC 1.14.13.-). Catalysed by 2-octaprenyl-6-methoxyphenol hydroxylase: ubiH (HUF19_00595).
7) 2-Methoxy-6-all-trans-polyprenyl-1,4-benzoquinol <=> 5-Methoxy-2-methyl-3-(all-trans-polyprenyl)benzene-1,4-diol. S-Adenosyl-L-methionine + 2-Methoxy-6-all-trans-polyprenyl-1,4-benzoquinol <=> S-Adenosyl-L-homocysteine + 5-Methoxy-2-methyl-3-(all-trans-polyprenyl)benzene-1,4-diol (R09737, EC 2.1.1.201). Catalysed by demethylmenaquinone methyltransferase / 2-methoxy-6-polyprenyl-1,4-benzoquinol methylase: ubiE (HUF19_16985).
8) 5-Methoxy-2-methyl-3-(all-trans-polyprenyl)benzene-1,4-diol <=> 3-Demethylubiquinol. 5-Methoxy-2-methyl-3-(all-trans-polyprenyl)benzene-1,4-diol + Reduced acceptor + Oxygen <=> 3-Demethylubiquinol + Acceptor + H2O (R12067, EC 1.14.99.60). Catalysed by 3-demethoxyubiquinol 3-hydroxylase: coq7 (HUF19_04045).
9) 3-Demethylubiquinol <=> Ubiquinol. S-Adenosyl-L-methionine + 3-Demethylubiquinol <=> S-Adenosyl-L-homocysteine + Ubiquinol (R12657, EC 2.1.1.64). Catalysed by 2-polyprenyl-6-hydroxyphenyl methylase / 3-demethylubiquinone-9 3-methyltransferase: ubiG.

## Heme biosynthesis, plants and bacteria, glutamate => heme (module M00121, partly present)
1) L-Glutamate <=> L-Glutamyl-tRNA(Glu). Reaction R05578.
2) L-Glutamyl-tRNA(Glu) <=> (S)-4-Amino-5-oxopentanoate. Reaction R04109.
3) (S)-4-Amino-5-oxopentanoate <=> 5-Aminolevulinate. 5-Aminolevulinate <=> (S)-4-Amino-5-oxopentanoate (R02272, EC 5.4.3.8). Catalysed by glutamate-1-semialdehyde 2,1-aminomutase: hemL (HUF19_01315).
4) 5-Aminolevulinate <=> Porphobilinogen. 2 5-Aminolevulinate <=> Porphobilinogen + 2 H2O (R00036, EC 4.2.1.24). Catalysed by porphobilinogen synthase: hemB (HUF19_17390).
5) Porphobilinogen <=> Hydroxymethylbilane. 4 Porphobilinogen + H2O <=> Hydroxymethylbilane + 4 Ammonia (R00084, EC 2.5.1.61). Catalysed by hydroxymethylbilane synthase: hemC (HUF19_00305).
6) Hydroxymethylbilane <=> Uroporphyrinogen III. Reaction R03165.
7) Uroporphyrinogen III <=> Coproporphyrinogen III. Uroporphyrinogen III <=> Coproporphyrinogen III + 4 CO2 (R03197, EC 4.1.1.37). Catalysed by uroporphyrinogen decarboxylase: hemE (HUF19_01780).
8) Coproporphyrinogen III <=> Protoporphyrinogen IX. Coproporphyrinogen III + Oxygen <=> Protoporphyrinogen IX + 2 CO2 + 2 H2O (R03220, EC 1.3.3.3). Catalysed by coproporphyrinogen III oxidase: hemF (HUF19_00175). Alternatively: Coproporphyrinogen III + 2 S-Adenosyl-L-methionine <=> Protoporphyrinogen IX + 2 CO2 + 2 L-Methionine + 2 5'-Deoxyadenosine (R06895, EC 1.3.98.3). Catalysed by oxygen-independent coproporphyrinogen III oxidase: hemN (HUF19_06100).
9) Protoporphyrinogen IX => Protoporphyrin. Protoporphyrinogen IX + 3 Acceptor <=> Protoporphyrin + 3 Reduced acceptor (R12605, EC 1.3.99.-). Catalysed by protoporphyrinogen IX oxidase: hemJ (HUF19_01320).
10) Protoporphyrin <=> Heme. Protoporphyrin + Fe2+ <=> Heme + 2 H+ (R00310, EC 4.98.1.1). Catalysed by protoporphyrin/coproporphyrin ferrochelatase: hemH (HUF19_05035).

## C5 isoprenoid biosynthesis, non-mevalonate pathway (module M00096, partly present)
1) D-Glyceraldehyde 3-phosphate + Pyruvate <=> 1-Deoxy-D-xylulose 5-phosphate. Pyruvate + D-Glyceraldehyde 3-phosphate <=> 1-Deoxy-D-xylulose 5-phosphate + CO2 (R05636, EC 2.2.1.7). Catalysed by 1-deoxy-D-xylulose-5-phosphate synthase: dxs (HUF19_01880).
2) 1-Deoxy-D-xylulose 5-phosphate <=> 2-C-Methyl-D-erythritol 4-phosphate. Reaction R05688.
3) 2-C-Methyl-D-erythritol 4-phosphate <=> 4-(Cytidine 5'-diphospho)-2-C-methyl-D-erythritol. 2-C-Methyl-D-erythritol 4-phosphate + CTP <=> 4-(Cytidine 5'-diphospho)-2-C-methyl-D-erythritol + Diphosphate (R05633, EC 2.7.7.60). Catalysed by 2-C-methyl-D-erythritol 4-phosphate cytidylyltransferase: ispD (HUF19_15055).
4) 4-(Cytidine 5'-diphospho)-2-C-methyl-D-erythritol <=> 2-Phospho-4-(cytidine 5'-diphospho)-2-C-methyl-D-erythritol. 4-(Cytidine 5'-diphospho)-2-C-methyl-D-erythritol + ATP <=> 2-Phospho-4-(cytidine 5'-diphospho)-2-C-methyl-D-erythritol + ADP (R05634, EC 2.7.1.148). Catalysed by 4-diphosphocytidyl-2-C-methyl-D-erythritol kinase: ispE (HUF19_04885).
5) 2-Phospho-4-(cytidine 5'-diphospho)-2-C-methyl-D-erythritol <=> 2-C-Methyl-D-erythritol 2,4-cyclodiphosphate. 2-Phospho-4-(cytidine 5'-diphospho)-2-C-methyl-D-erythritol <=> 2-C-Methyl-D-erythritol 2,4-cyclodiphosphate + CMP (R05637, EC 4.6.1.12). Catalysed by 2-C-methyl-D-erythritol 2,4-cyclodiphosphate synthase: ispF (HUF19_15050).
6) 2-C-Methyl-D-erythritol 2,4-cyclodiphosphate <=> 1-Hydroxy-2-methyl-2-butenyl 4-diphosphate. 2-C-Methyl-D-erythritol 2,4-cyclodiphosphate + 2 Reduced ferredoxin <=> 1-Hydroxy-2-methyl-2-butenyl 4-diphosphate + H2O + 2 Oxidized ferredoxin (R08689, EC 1.17.7.1). Catalysed by (E)-4-hydroxy-3-methylbut-2-enyl-diphosphate synthase: ispG (HUF19_05515). Alternatively: 1-Hydroxy-2-methyl-2-butenyl 4-diphosphate + H2O + Oxidized flavodoxin <=> 2-C-Methyl-D-erythritol 2,4-cyclodiphosphate + Reduced flavodoxin (R10859, EC 1.17.7.3). Catalysed by (E)-4-hydroxy-3-methylbut-2-enyl-diphosphate synthase: ispG.
7) 1-Hydroxy-2-methyl-2-butenyl 4-diphosphate <=> Isopentenyl diphosphate. 1-Hydroxy-2-methyl-2-butenyl 4-diphosphate + 2 Reduced ferredoxin + 2 H+ <=> Isopentenyl diphosphate + 2 Oxidized ferredoxin + H2O (R05884, EC 1.17.7.4). Catalysed by 4-hydroxy-3-methylbut-2-en-1-yl diphosphate reductase: ispH (HUF19_03945).
8) Isopentenyl diphosphate <=> Dimethylallyl diphosphate. Reaction R01123.

## Lysine biosynthesis, DAP aminotransferase pathway, aspartate => lysine (module M00527, partly present)
1) L-Aspartate <=> 4-Phospho-L-aspartate. ATP + L-Aspartate <=> ADP + 4-Phospho-L-aspartate (R00480, EC 2.7.2.4). Catalysed by aspartate kinase: HUF19_14960.
2) 4-Phospho-L-aspartate <=> L-Aspartate 4-semialdehyde. L-Aspartate 4-semialdehyde + Orthophosphate + NADP+ <=> 4-Phospho-L-aspartate + NADPH + H+ (R02291, EC 1.2.1.11). Catalysed by aspartate-semialdehyde dehydrogenase: asd (HUF19_07965).
3) L-Aspartate 4-semialdehyde <=> (2S,4S)-4-Hydroxy-2,3,4,5-tetrahydrodipicolinate. Reaction R10147.
4) (2S,4S)-4-Hydroxy-2,3,4,5-tetrahydrodipicolinate <=> 2,3,4,5-Tetrahydrodipicolinate. 2,3,4,5-Tetrahydrodipicolinate + NAD+ + H2O <=> (2S,4S)-4-Hydroxy-2,3,4,5-tetrahydrodipicolinate + NADH + H+ (R04198, EC 1.17.1.8). Catalysed by 4-hydroxy-tetrahydrodipicolinate reductase: dapB (HUF19_13660). Alternatively: 2,3,4,5-Tetrahydrodipicolinate + NADP+ + H2O <=> (2S,4S)-4-Hydroxy-2,3,4,5-tetrahydrodipicolinate + NADPH + H+ (R04199, EC 1.17.1.8). Catalysed by 4-hydroxy-tetrahydrodipicolinate reductase: dapB.
5) 2,3,4,5-Tetrahydrodipicolinate <=> LL-2,6-Diaminoheptanedioate. Reaction R07613.
6) LL-2,6-Diaminoheptanedioate <=> meso-2,6-Diaminoheptanedioate (R02735, EC 5.1.1.7). Catalysed by diaminopimelate epimerase: dapF (HUF19_17120).
7) meso-2,6-Diaminoheptanedioate <=> L-Lysine. meso-2,6-Diaminoheptanedioate <=> L-Lysine + CO2 (R00451, EC 4.1.1.20). Catalysed by diaminopimelate decarboxylase: lysA (HUF19_17125).

## Siroheme biosynthesis, glutamyl-tRNA => siroheme (module M00846, partly present)
1) L-Glutamyl-tRNA(Glu) <=> (S)-4-Amino-5-oxopentanoate. Reaction R04109.
2) (S)-4-Amino-5-oxopentanoate <=> 5-Aminolevulinate. Reaction R02272 (hemL), as in step 3 of module M00121.
3) 5-Aminolevulinate <=> Porphobilinogen. Reaction R00036 (hemB), as in step 4 of module M00121.
4) Porphobilinogen <=> Hydroxymethylbilane. Reaction R00084 (hemC), as in step 5 of module M00121.
5) Hydroxymethylbilane <=> Uroporphyrinogen III. Reaction R03165.
6) Uroporphyrinogen III <=> Precorrin 2. 2 S-Adenosyl-L-methionine + Uroporphyrinogen III <=> 2 S-Adenosyl-L-homocysteine + Precorrin 2 (R03194, EC 2.1.1.107). Catalysed by uroporphyrin-III C-methyltransferase / precorrin-2 dehydrogenase / sirohydrochlorin ferrochelatase: cobA (HUF19_08830); uroporphyrin-III C-methyltransferase: cobA (HUF19_07575).
7) Precorrin 2 <=> Sirohydrochlorin. Precorrin 2 + NAD+ <=> Sirohydrochlorin + NADH + H+ (R03947, EC 1.3.1.76). Catalysed by uroporphyrin-III C-methyltransferase / precorrin-2 dehydrogenase / sirohydrochlorin ferrochelatase: cobA.
8) Sirohydrochlorin <=> Siroheme. Siroheme + 2 H+ <=> Fe2+ + Sirohydrochlorin (R02864, EC 4.99.1.4). Catalysed by uroporphyrin-III C-methyltransferase / precorrin-2 dehydrogenase / sirohydrochlorin ferrochelatase: cobA.

## Glyoxylate cycle (module M00012, partly present)
1) Acetyl-CoA + Oxaloacetate <=> Citrate. Citrate + CoA <=> Acetyl-CoA + H2O + Oxaloacetate (R00351, EC 2.3.3.1, 2.3.3.5). Catalysed by citrate synthase: gltA (HUF19_07870); 2-methylcitrate synthase: prpC (HUF19_08470).
2) Citrate <=> cis-Aconitate. Citrate <=> cis-Aconitate + H2O (R01325, EC 4.2.1.3). Catalysed by aconitate hydratase: acnA (HUF19_09540); aconitate hydratase 2 / 2-methylisocitrate dehydratase: HUF19_09520, HUF19_09560.
3) cis-Aconitate <=> Isocitrate. Isocitrate <=> cis-Aconitate + H2O (R01900, EC 4.2.1.3). Catalysed by aconitate hydratase: acnA; aconitate hydratase 2 / 2-methylisocitrate dehydratase: HUF19_09520, HUF19_09560.
4) Isocitrate <=> Glyoxylate. Isocitrate <=> Succinate + Glyoxylate (R00479, EC 4.1.3.1). Catalysed by isocitrate/methylisocitrate lyase: HUF19_12315.
5) Acetyl-CoA + Glyoxylate <=> (S)-Malate. (S)-Malate + CoA <=> Acetyl-CoA + H2O + Glyoxylate (R00472, EC 2.3.3.9). Catalysed by malate synthase: HUF19_09335.
6) (S)-Malate <=> Oxaloacetate. Reaction R00342.

## Ornithine-ammonia cycle (module M00978, partly present)
1) Ammonia <=> L-Glutamine. ATP + L-Glutamate + Ammonia <=> ADP + Orthophosphate + L-Glutamine (R00253, EC 6.3.1.2). Catalysed by glutamine synthetase: glnA (HUF19_00540).
2) L-Glutamine <=> Carbamoyl phosphate. 2 ATP + L-Glutamine + HCO3- + H2O <=> 2 ADP + Orthophosphate + L-Glutamate + Carbamoyl phosphate (R00575, EC 6.3.5.5). Catalysed by carbamoyl-phosphate synthase large subunit: carB (HUF19_13645); carbamoyl-phosphate synthase small subunit: carA (HUF19_13650).
3) Carbamoyl phosphate <=> L-Citrulline. Carbamoyl phosphate + L-Ornithine <=> Orthophosphate + L-Citrulline (R01398, EC 2.1.3.3). Catalysed by ornithine carbamoyltransferase: argF (HUF19_12490).
4) L-Citrulline <=> N-(L-Arginino)succinate. ATP + L-Citrulline + L-Aspartate <=> AMP + Diphosphate + N-(L-Arginino)succinate (R01954, EC 6.3.4.5). Catalysed by argininosuccinate synthase: HUF19_05845.
5) N-(L-Arginino)succinate <=> L-Arginine. N-(L-Arginino)succinate <=> Fumarate + L-Arginine (R01086, EC 4.3.2.1). Catalysed by argininosuccinate lyase: argH (HUF19_00260).
6) L-Arginine <=> CO2 + Ammonia. Reaction R13308.

## C10-C20 isoprenoid biosynthesis, bacteria (module M00364, partly present)
1) Dimethylallyl diphosphate + Isopentenyl diphosphate <=> Geranyl diphosphate. Dimethylallyl diphosphate + Isopentenyl diphosphate <=> Diphosphate + Geranyl diphosphate (R01658, EC 2.5.1.1). Catalysed by farnesyl diphosphate synthase: ispA (HUF19_01875).
2) Geranyl diphosphate + Isopentenyl diphosphate <=> trans,trans-Farnesyl diphosphate. Geranyl diphosphate + Isopentenyl diphosphate <=> Diphosphate + trans,trans-Farnesyl diphosphate (R02003, EC 2.5.1.10). Catalysed by farnesyl diphosphate synthase: ispA.
3) trans,trans-Farnesyl diphosphate + Isopentenyl diphosphate <=> Geranylgeranyl diphosphate. Reaction R02061.

## Further reactions
3-Oxo-OPC8-CoA <=> OPC6-CoA. OPC6-CoA + Acetyl-CoA <=> CoA + 3-Oxo-OPC8-CoA (R07891, EC 2.3.1.16). Catalysed by acetyl-CoA acyltransferase: fadA (HUF19_06560).
3-Oxo-OPC6-CoA <=> OPC4-CoA. OPC4-CoA + Acetyl-CoA <=> CoA + 3-Oxo-OPC6-CoA (R07895, EC 2.3.1.16). Catalysed by acetyl-CoA acyltransferase: fadA.
3-Oxo-OPC4-CoA <=> (+)-7-Isojasmonic acid CoA. (+)-7-Isojasmonic acid CoA + Acetyl-CoA <=> CoA + 3-Oxo-OPC4-CoA (R07899, EC 2.3.1.16). Catalysed by acetyl-CoA acyltransferase: fadA.
Acetyl-CoA <=> Acetoacetyl-CoA. 2 Acetyl-CoA <=> CoA + Acetoacetyl-CoA (R00238, EC 2.3.1.16, 2.3.1.9). Catalysed by acetyl-CoA C-acetyltransferase: HUF19_00970, HUF19_04340, HUF19_06760, HUF19_13465, HUF19_14380; acetyl-CoA acyltransferase: fadA.
1,4-Dihydroxy-2-naphthoyl-CoA <=> 1,4-Dihydroxy-2-naphthoate. 1,4-Dihydroxy-2-naphthoyl-CoA + H2O <=> 1,4-Dihydroxy-2-naphthoate + CoA (R07262, EC 3.1.2.28). Catalysed by 1,4-dihydroxy-2-naphthoyl-CoA hydrolase: HUF19_15675.
2-Phosphoglycolate <=> Glycolate. 2-Phosphoglycolate + H2O <=> Glycolate + Orthophosphate (R01334, EC 3.1.3.18). Catalysed by phosphoglycolate phosphatase: HUF19_04205, HUF19_08500.
Glycine <=> L-Serine. 5,10-Methylenetetrahydrofolate + Glycine + H2O <=> Tetrahydrofolate + L-Serine (R00945, EC 2.1.2.1). Catalysed by glycine hydroxymethyltransferase: HUF19_02955.
Hydroxypyruvate <=> D-Glycerate. D-Glycerate + NAD+ <=> Hydroxypyruvate + NADH + H+ (R01388, EC 1.1.1.29). Catalysed by glycerate dehydrogenase: HUF19_07040.
D-Glycerate <=> 3-Phospho-D-glycerate. ATP + D-Glycerate <=> ADP + 3-Phospho-D-glycerate (R01514, EC 2.7.1.31). Catalysed by D-glycerate 3-kinase: HUF19_10645.
